gluconeogenesis I in an organism or community that the file does not name
Subsystem of Generated by homology with MetaCyc database (JunGeng/Microbiota-D3), a genome-scale metabolic model of an organism or community that the file does not name. It holds 7 reactions and 8 genes.

1. fructose-bisphosphate aldolase;fructose-1,6-bisphosphate aldolase;D-fructose-1,6-bisphosphate D-glyceraldehyde-3-phosphate-lyase (glycerone-phosphate-forming);fructose bisphosphate aldolase;D-fructose 1,6-bisphosphate aldolase (F16ALDOLASE-RXN), EC 4.1.2.13
   beta-D-fructose 1,6-bisphosphate ⇌ glycerone phosphate + D-glyceraldehyde 3-phosphate  (system)
   Genes: WP_004610685.1

2. triose phosphate isomerase;D-glyceraldehyde-3-phosphate aldose-ketose-isomerase;triosephosphate isomerase;triose-phosphate isomerase (TRIOSEPISOMERIZATION-RXN), EC 5.3.1.1
   D-glyceraldehyde 3-phosphate ⇌ glycerone phosphate  (system)
   Genes: WP_004610967.1

3. glyceraldehyde-3-phosphate dehydrogenase;NAD-dependent glyceraldehyde-3-phosphate dehydrogenase;NAD+-dependent glyceraldehyde-3-phosphate dehydrogenase;glyceraldehyde 3-phosphate dehydrogenase (GAPOXNPHOSPHN-RXN), EC 1.2.1.12
   D-glyceraldehyde 3-phosphate + NAD+ + phosphate ⇌ 3-phospho-D-glyceroyl-phosphate + NADH + H+  (system)
   Genes: WP_039904727.1

4. phosphoglycerate kinase;3-phosphoglycerate kinase (PHOSGLYPHOS-RXN), EC 2.7.2.3
   ATP + 3-phospho-D-glycerate ⇌ ADP + 3-phospho-D-glyceroyl-phosphate  (system)
   Genes: WP_004610966.1

5. 2,3-bisphosphoglycerate-independent phosphoglycerate mutase;2,3-bisphosphoglycerate-dependent phosphoglycerate mutase;cofactor-independent phosphoglycerate mutase (3PGAREARR-RXN), EC 5.4.2.12
   2-phospho-D-glycerate ⇌ 3-phospho-D-glycerate  (system)
   Genes: WP_004609077.1

6. enolase;phosphoglycerate enolase;phosphopyruvate hydratase (2PGADEHYDRAT-RXN), EC 4.2.1.11
   2-phospho-D-glycerate ⇌ phosphoenolpyruvate + H2O  (system)
   Genes: WP_004608732.1 or WP_004609177.1

7. phosphohexose isomerase;phosphoglucose isomerase;glucose-6-phosphate isomerase;Glucose-6-phosphate isomerase;glucose 6-phosphate isomerase (PGLUCISOM-RXN), EC 5.3.1.9
   D-glucose-6-phosphate ⇌ beta-D-fructofuranose 6-phosphate  (system)
   Genes: WP_004608833.1